Pathway: Chloroalkane and chloroalkene degradation - Staphylococcus lugdunensis N920143
KEGG pathway sln00625
Organism: Staphylococcus lugdunensis N920143 (Prokaryotes > Bacteria > Bacilli > Staphylococcus)
Genes are placed on KEGG's reference pathway by orthology. The organism may not use every step.
Class: Metabolism > Xenobiotics biodegradation and metabolism

Reactions
- Chloroacetaldehyde => Chloroacetic acid. Chloroacetaldehyde + NAD+ + H2O <=> Chloroacetic acid + NADH + H+ (R05286, EC 1.2.1.3). Catalysed by aldehyde dehydrogenase (NAD+): SLUG_04770, SLUG_09450.
- trans-3-Chloro-2-propene-1-ol => trans-3-Chloroallyl aldehyde. trans-3-Chloro-2-propene-1-ol + NAD+ <=> trans-3-Chloroallyl aldehyde + NADH + H+ (R05233, EC 1.1.1.1). Catalysed by alcohol dehydrogenase, propanol-preferring: adhA (SLUG_21990).
- trans-3-Chloroallyl aldehyde => trans-3-Chloroacrylic acid. trans-3-Chloroallyl aldehyde + H2O <=> trans-3-Chloroacrylic acid + 2 H+ (R05237, EC 1.2.1.3). Catalysed by aldehyde dehydrogenase (NAD+): SLUG_04770, SLUG_09450.
- cis-3-Chloro-2-propene-1-ol => cis-3-Chloroallyl aldehyde. cis-3-Chloro-2-propene-1-ol + NAD+ <=> cis-3-Chloroallyl aldehyde + NADH + H+ (R05234, EC 1.1.1.1). Catalysed by alcohol dehydrogenase, propanol-preferring: adhA.
- cis-3-Chloroallyl aldehyde => cis-3-Chloroacrylic acid. cis-3-Chloroallyl aldehyde + H2O <=> cis-3-Chloroacrylic acid + 2 H+ (R05238, EC 1.2.1.3). Catalysed by aldehyde dehydrogenase (NAD+): SLUG_04770, SLUG_09450.
